AGORA2 Staphylococcus aureus subsp aureus RN4220: genome-scale metabolic model of Staphylococcus aureus subsp aureus RN4220 (version 2.01)
AGORA2 reconstructs the metabolism of human-associated microbes: drafts from KBase/ModelSEED refined with the DEMETER pipeline (Heinken et al. 2023, PMID 36658342).

The model has 1410 reactions, 1174 metabolites and 833 genes. Metabolites by compartment: cytosol 1007, extracellular space 167.

Subsystems (reactions, genes):
- Transport, extracellular: 190, 147
- Exchange/demand reaction: 184, 111
- Glycerophospholipid metabolism: 161, 22
- Fatty acid synthesis: 124, 10
- Cell wall biosynthesis: 74, 32
- Nucleotide interconversion: 67, 30
- Valine, leucine, and isoleucine metabolism: 33, 25
- Glycolysis/gluconeogenesis: 33, 32
- Arginine and proline metabolism: 25, 27
- Ubiquinone and other terpenoid-quinone biosynthesis: 24, 11
- Folate metabolism: 24, 18
- Pyrimidine synthesis: 23, 14
- Pyruvate metabolism: 22, 26
- Glycine, serine, alanine, and threonine metabolism: 22, 23
- Citric acid cycle: 21, 21
- Pentose phosphate pathway: 20, 19
- Methionine and cysteine metabolism: 19, 21
- Peptide metabolism: 18, 3
- Histidine metabolism: 17, 16
- Reactions with no subsystem: 15, 21
- Vitamin B2 metabolism: 14, 13
- Aminosugar metabolism: 13, 16
- Vitamin B12 metabolism: 11, 3
- CoA synthesis: 11, 11
- Purine synthesis: 11, 11
- Phenylalanine metabolism: 11, 12
- Purine catabolism: 10, 9
- Heme synthesis: 10, 10
- Pyrimidine catabolism: 10, 4
- NAD metabolism: 10, 8
- Galactose metabolism: 9, 6
- Tryptophan metabolism: 9, 14
- Fatty acid oxidation: 9, 9
- Thiamine metabolism: 9, 9
- Lysine metabolism: 8, 9
- Alanine and aspartate metabolism: 8, 9
- Drug metabolism: 7, 4
- Glutamate metabolism: 7, 8
- Terpenoid backbone biosynthesis: 7, 5
- Glyoxylate and dicarboxylate metabolism: 7, 9
- Glutathione metabolism: 6, 4
- Urea cycle: 6, 7
- Cholesterol metabolism: 6, 5
- Fructose and mannose metabolism: 6, 7
- Propanoate metabolism: 5, 7
- Butanoate metabolism: 5, 4
- Biotin metabolism: 5, 6
- Squalene and cholesterol synthesis: 5, 5
- Starch and sucrose metabolism: 5, 3
- Unassigned: 5, 4
- Beta-alanine metabolism: 4, 3
- Nucleotide salvage pathway: 4, 4
- Vitamin B6 metabolism: 3, 4
- Pentose and glucuronate interconversions: 3, 3
- Tetrahydrobiopterin metabolism: 3, 2
- Naphthalene degradation: 3, 1
- Inositol phosphate metabolism: 3, 1
- Tyrosine metabolism: 3, 5
- ROS detoxification: 3, 8
- Polycyclic aromatic hydrocarbon degradation: 2, 1
- Aminobenzoate degradation: 2, 2
- Methane metabolism: 2, 2
- Oxidative phosphorylation: 2, 5
- tRNA Charging: 2, 2
- Nitrogen metabolism: 2, 1
- Sulfur metabolism: 2, 4
- Benzoate degradation: 1, 1
- Miscellaneous: 1, 0
- Selenoamino acid metabolism: 1, 1
- Biosynthesis of siderophore group nonribosomal peptides: 1, 1
- Lipoate metabolism: 1, 2
- Others: 1, 1